Pyrimidine catabolism in Coprococcus sp HPP0048
Subsystem of AGORA2 Coprococcus sp HPP0048, a genome-scale metabolic model of Coprococcus sp HPP0048, version 2.01. It holds 8 reactions and 7 genes.

1. DCMP Deaminase, EC 3.5.4.12
   dCMP + H2O + H+ <=> dUMP + Ammonium  (cytosol)
   Genes: HMPREF1216_RS06145

2. Deoxycytidine Deaminase, EC 3.5.4.5
   Deoxycytidine + H2O + H+ => Deoxyuridine + Ammonium  (cytosol)
   Genes: HMPREF1216_RS07530

3. 2-Deoxyuridine,2-oxoglutarate:oxygen oxidoreductase
   2-Oxoglutarate + Deoxyuridine + O2 <=> CO2 + Succinate + Uridine  (cytosol)

4. Pyrimidine-Nucleoside Phosphorylase (Uracil), EC 2.4.2.2, 2.4.2.3
   phosphate + Uridine <=> alpha-D-Ribose 1-phosphate + uracil  (cytosol)
   Genes: HMPREF1216_RS07555 or HMPREF1216_RS11635

5. pyrimidine nucleoside phosphorylase cytosine, EC 2.4.2.2
   cytosine + alpha-D-Ribose 1-phosphate <=> Cytidine + phosphate  (cytosol)
   Genes: HMPREF1216_RS07555

6. Cytidine Deaminase, EC 3.5.4.5
   Cytidine + H2O + H+ => Ammonium + Uridine  (cytosol)
   Genes: HMPREF1216_RS07530

7. DUTP Diphosphatase, EC 3.6.1.-, 3.6.1.23, 3.6.1.9
   dUTP + H2O => dUMP + H+ + Diphosphate  (cytosol)
   Genes: HMPREF1216_RS03035

8. P1,P4-Bis(5-nucleosyl)-tetraphosphate nucleotidohydrolase, EC 3.6.1.17
   H2O + P1,P4-Bis(5-uridyl) tetraphosphate; UppppU <=> 2 H+ + UMP + UTP  (cytosol)
   Genes: HMPREF1216_RS11050 or HMPREF1216_RS10895

Genes: HMPREF1216_RS07530, HMPREF1216_RS06145, HMPREF1216_RS03035, HMPREF1216_RS07555, HMPREF1216_RS11635, HMPREF1216_RS11050, HMPREF1216_RS10895